One subsystem of KBase model GCF_000758725.1, a genome-scale metabolic model of Paenibacillus odorifer: 11 reactions and 12 genes.
The model file names no subsystems; reactions are grouped by the subsystem or pathway that their identifiers have in BiGG, VMH, KEGG or MetaCyc, so a group may be only a fragment of its pathway.

reaction | equation | compartment | EC | gene rule | PMID
5-Amino-2-oxopentanoate:2-oxoglutarate aminotransferase | 2-Oxoglutarate + L-histidinol-phosphate <-> L-Glutamate + imidazole acetol-phosphate | cytosol | 2.6.1.9 | hisC [PODO_RS20040] | -
1-(5-phospho-D-ribosyl)-ATP:diphosphate phospho-alpha-D-ribosyl-transferase | ATP + PRPP -> PPi + H+ + Phosphoribosyl-ATP | cytosol | 2.4.2.17 | hisG [PODO_RS00770] or PODO_RS00765 | -
Phosphoribosyl-ATP pyrophosphohydrolase | H2O + Phosphoribosyl-ATP -> PPi + 2 H+ + Phosphoribosyl-AMP | cytosol | 3.6.1.31 | hisIE [PODO_RS00800] | -
1-(5-phospho-D-ribosyl)-AMP 1,6-hydrolase | H2O + Phosphoribosyl-AMP <-> phosphoribosylformiminoaicar-phosphate | cytosol | 3.5.4.19 | hisIE [PODO_RS00800] | -
N-(5'-Phospho-D-ribosylformimino)-5-amino-1- (5''-phospho-D-ribosyl)-4-imidazolecarboxamide ketol-isomerase | H+ + phosphoribosylformiminoaicar-phosphate <-> phosphoribulosylformimino-AICAR-phosphate | cytosol | 5.3.1.16 | hisA [PODO_RS00790] | -
Imidazole-glycerol-3-phosphate synthase | L-Glutamine + phosphoribulosylformimino-AICAR-phosphate -> L-Glutamate + 2 H+ + D-erythro-imidazol-glycerol-phosphate + AICAR | cytosol | 2.4.2.-, 4.1.3.-, 4.3.2.10 | hisF [PODO_RS00795] and hisH [PODO_RS00785] | -
D-erythro-1-(Imidazol-4-yl)glycerol 3-phosphate hydro-lyase | D-erythro-imidazol-glycerol-phosphate -> H2O + imidazole acetol-phosphate | cytosol | 4.2.1.19 | hisB [PODO_RS00780] | -
L-Histidinol-phosphate phosphohydrolase | H2O + L-histidinol-phosphate -> Phosphate + L-Histidinol | cytosol | 3.1.3.15 | hisJ [PODO_RS00805] and PODO_RS07260 | -
L-Histidinol:NAD+ oxidoreductase | NAD + L-Histidinol <-> NADH + H+ + L-Histidinal | cytosol | 1.1.1.23 | hisD [PODO_RS00775] | -
L-Histidinal:NAD+ oxidoreductase | H2O + NAD + L-Histidinal -> NADH + 2 H+ + L-Histidine | cytosol | 1.1.1.23 | hisD [PODO_RS00775] | -
Imidazole acetaldehyde:NAD+ oxidoreductase | H2O + NAD + Imidazole acetaldehyde -> NADH + 2 H+ + 4-Imidazoleacetate | cytosol | 1.2.1.3 | PODO_RS28555 | -

Genes: hisC, hisG, PODO_RS00765, hisJ, PODO_RS07260, hisD, hisIE, hisA, hisF, hisH, PODO_RS28555, hisB

Subsystem: Histidine metabolism